Fatty Acid Degradation in an organism or community that the file does not name
Subsystem of Metapenta model (FLAGlab/MetaPeNTACore), a genome-scale metabolic model of an organism or community that the file does not name. It holds 14 reactions and 1 gene.
The model file names no subsystems; reactions are grouped by the subsystem or pathway that their identifiers have in BiGG, VMH, KEGG or MetaCyc, so a group may be only a fragment of its pathway.

1. acetyl-CoA:acetyl-CoA C-acetyltransferase (R00238)
   2 Acetyl-CoA; <=> CoA; + Acetoacetyl-CoA;

2. (S)-3-hydroxybutanoyl-CoA:NAD+ oxidoreductase (R01975)
   (S)-3-Hydroxybutanoyl-CoA; + NAD+; <=> Acetoacetyl-CoA; + NADH; + H+;

3. primary_alcohol:NAD+ oxidoreductase (R00623)
   Primary alcohol; + NAD+; <=> Aldehyde; + NADH; + H+;

4. aldehyde:NAD+ oxidoreductase (R00631)
   Aldehyde; + NAD+; + H2O; <=> Fatty acid + NADH; + H+;

5. fatty acid,[reduced NADPH---hemoprotein reductase]:oxygen oxidoreductase (omega-hydroxylating) (R01348)
   Fatty acid + Oxygen; + [Reduced NADPH---hemoprotein reductase]; <=> omega-Hydroxy fatty acid + [Oxidized NADPH---hemoprotein reductase]; + H2O;

6. (S)-3-hydroxybutanoyl-CoA hydro-lyase (R03026)
   (S)-3-Hydroxybutanoyl-CoA; <=> Crotonoyl-CoA; + H2O;

7. butanoyl-CoA:electron-transfer flavoprotein 2,3-oxidoreductase (R01175)
   Butanoyl-CoA; + FAD; <=> FADH2 + Crotonoyl-CoA;
   Genes: 1.3.99.-

8. palmitoyl-CoA:electron-transfer flavoprotein 2,3-oxidoreductase (R01279)
   Palmitoyl-CoA; + FAD; <=> trans-Hexadec-2-enoyl-CoA; + FADH2
   Genes: 1.3.99.-

9. octanoyl-CoA:electron-transfer flavoprotein 2-oxidoreductase (R03777)
   Octanoyl-CoA + FAD; <=> trans-Oct-2-enoyl-CoA; + FADH2
   Genes: 1.3.99.-

10. lauroyl-CoA:electron-transfer flavoprotein 2,3-oxidoreductase (R03857)
   Lauroyl-CoA; + FAD; <=> 2-trans-Dodecenoyl-CoA; + FADH2
   Genes: 1.3.99.-

11. tetradecanoyl-CoA:electron-transfer flavoprotein 2,3-oxidoreductase (R03990)
   Tetradecanoyl-CoA; + FAD; <=> trans-Tetradec-2-enoyl-CoA; + FADH2
   Genes: 1.3.99.-

12. hexanoyl-CoA:electron-transfer flavoprotein 2,3-oxidoreductase (R04751)
   Hexanoyl-CoA + FAD; <=> trans-Hex-2-enoyl-CoA; + FADH2
   Genes: 1.3.99.-

13. decanoyl-CoA:electron-transfer flavoprotein 2,3-oxidoreductase (R04754)
   Decanoyl-CoA + FAD; <=> trans-Dec-2-enoyl-CoA; + FADH2
   Genes: 1.3.99.-

14. cis,cis-3,6-dodecadienoyl-CoA delta3-cis-delta2-trans-isomerase (R04756)
   cis,cis-3,6-Dodecadienoyl-CoA; <=> trans,cis-Lauro-2,6-dienoyl-CoA;